2014_09_17_deadends (marichards/methanococcus), a genome-scale metabolic model of an organism or community that the file does not name: subsystems with one or two reactions
The model file names no subsystems; reactions are grouped by the subsystem or pathway that their identifiers have in BiGG, VMH, KEGG or MetaCyc, so a group may be only a fragment of its pathway.

D-Alanine metabolism
1. L-Alanine racemase, EC 5.1.1.1
   L-Alanine <-> D-Alanine  (cytosol)
   Genes: mmp1512
2. D-AlanineD-Alanine ligase (ADP-forming), EC 6.3.2.4
   ATP + 2 D-Alanine -> H + Phosphate + ADP + Ala-Ala  (cytosol)
   Genes: unknown gene

Vitamin B6 metabolism
1. rxn05144
   L-Glutamine + Glyceraldehyde3-phosphate + D-Ribulose5-phosphate -> 2 H + 3 H2O + Phosphate + L-Glutamate + Pyridoxal_phosphate  (cytosol)
   Genes: mmp0103 or mmp1656

Glyoxylate and dicarboxylate metabolism
1. Formate F420 oxidoreductase, EC 1.17.1.9, 1.2.1.2
   Formate + NAD -> CO2 + NADH  (cytosol)
   Genes: (mmp0138 and mmp0139) or (mmp1297 and mmp1298)

Carbon fixation in photosynthetic organisms
1. D-Fructose 6-phosphate:D-glyceraldehyde-3-phosphate glycolaldehyde, EC 2.2.1.1
   D-fructose-6-phosphate + Glyceraldehyde3-phosphate <-> D-Xylulose5-phosphate + D-Erythrose4-phosphate  (cytosol)
   Genes: mmp1113 or mmp1115

Folate biosynthesis
1. NADH:6,7-dihydropteridine oxidoreductase, EC 1.5.1.34, 1.6.99.7
   H + NADH + Dihydrobiopterin <-> NAD + Tetrahydrobiopterin  (cytosol)
   Genes: mmp1553
2. NADPH:6,7-dihydropteridine oxidoreductase, EC 1.5.1.34
   H + NADPH + Dihydrobiopterin <-> NADP + Tetrahydrobiopterin  (cytosol)
   Genes: mmp1553

superpathway of purine nucleotides de novo biosynthesis II
1. glycinamide ribonucleotide transformylase, EC 2.1.2.-
   Formate + ATP + GAR -> H + Phosphate + ADP + N-Formyl-GAR  (cytosol)
   Genes: mmp0123

long-chain fatty acid activation
1. fatty-acid--CoA ligase (tetradecanoate), EC 6.2.1.3
   H + CoA + ATP + Myristic_acid -> PPi + AMP + Myristoyl-CoA  (cytosol)
   Genes: mmp0566

superpathway of histidine, purine, and pyrimidine biosynthesis
1. dihydoorotic acid dehydrogenase (quinone8), EC 1.3.3.1, 1.3.5.2
   Ubiquinone-8 + S-Dihydroorotate -> Ubiquinol-8 + Orotate  (cytosol)
   Genes: mmp0439 and mmp0919

Synthesis and degradation of ketone bodies
1. (S)-3-Hydroxy-3-methylglutaryl-CoA acetoacetyl-CoA-lyase, EC 2.3.3.10, 4.1.3.5
   Acetyl-CoA + H2O + Acetoacetyl-CoA -> H + CoA + HMG-CoA  (cytosol)
   Genes: mmp1211

Pentose and glucuronate interconversions
1. UTP:alpha-D-glucose-1-phosphate uridylyltransferase, EC 2.7.7.9
   UTP + Glucose-1-phosphate <-> PPi + UDP-glucose  (cytosol)
   Genes: mmp1091

Phenylalanine metabolism
1. L-Phenylalanine:2-oxoglutarate aminotransferase, EC 2.6.1.1, 2.6.1.5, 2.6.1.57
   2-Oxoglutarate + L-Phenylalanine <-> L-Glutamate + Phenylpyruvate  (cytosol)
   Genes: mmp1072 or (mmp1216 and mmp1527)
2. acetaldehyde:NAD+ oxidoreductase (CoA-acetylating), EC 1.2.1.10
   CoA + NAD + Acetaldehyde <-> H + Acetyl-CoA + NADH  (cytosol)
   Genes: mmp1423

Thiamine metabolism
1. ATP:thiamine phosphotransferase, EC 2.7.1.89
   ATP + Thiamin -> ADP + Thiamine_phosphate  (cytosol)
   Genes: unknown gene
2. ATP:thiamin-phosphate phosphotransferase, EC 2.7.4.16
   ATP + Thiamine_phosphate <-> ADP + TPP  (cytosol)
   Genes: mmp1124

aerobic respiration I (cytochrome c)
1. succinate dehydrogenase (irreversible), EC 1.3.5.1, 1.3.99.1
   Succinate + Ubiquinone-8 <-> Fumarate + Ubiquinol-8  (cytosol)
   Genes: (mmp1277 and mmp1067) or mmp1277

rubber biosynthesis
1. Farnesyl diphosphate:Isopentenyl diphosphate farnesyl transferase, EC 2.5.1.-
   Isopentenyldiphosphate + Farnesyldiphosphate -> PPi + trans_trans_cis-Geranylgeranyl_diphosphate  (cytosol)
   Genes: mmp1345

(aminomethyl)phosphonate degradation
1. Pyrophosphate phosphohydrolase, EC 3.6.1.1
   H2O + PPi -> 2 H + 2 Phosphate  (cytosol)
   Genes: mmp0219

Sulfur metabolism
1. hydrogen-sulfide:NADP+ oxidoreductase, EC 1.8.1.2, 1.8.2.2
   4 H + Sulfite + 3 NADPH -> 3 H2O + 3 NADP + H2S  (cytosol)
   Genes: mmp0078

Fatty acid biosynthesis
1. beta-ketoacyl-ACP synthase (2), EC 2.3.1.180
   CO2 + CoA + Acetoacetyl-ACP -> H + Acetyl-CoA + Malonyl-acyl-carrierprotein-  (cytosol)
   Genes: mmp1211

heptadecane biosynthesis
1. acyl-[acyl-carrier-protein] synthetase  (n-C18:0), EC 6.2.1.20
   H + ATP + Octadecanoate (n-C18:0) + ACP -> PPi + AMP + Octadecanoyl-ACP  (cytosol)
   Genes: unknown gene

L-lysine biosynthesis I
1. L-Aspartate-4-semialdehyde hydro-lyase (adding pyruvate and, EC 4.2.1.52
   L-Aspartate4-semialdehyde + Pyruvate -> H + 2 H2O + Dihydrodipicolinate  (cytosol)
   Genes: mmp0576

L-isoleucine degradation I
1. (S)-3-methyl-2-oxopentanoate:NAD+ 2-oxidoreductase, EC 1.2.1.-, 1.2.1.25
   CoA + NAD + 3MOP -> CO2 + NADH + 2-Methylbutyryl-CoA  (cytosol)
   Genes: mmp1259

L-leucine degradation I
1. 4-Methyl-2-oxopentanoate:NAD+ oxidoreductase, EC 1.2.1.25
   CoA + NAD + 4MOP -> CO2 + NADH + Isovaleryl-CoA  (cytosol)
   Genes: unknown gene

Nitrogen metabolism
1. Carbonic acid hydro-lyase, EC 4.2.1.1
   CO2 + H2O -> H + H2CO3  (cytosol)
   Genes: mmp1299 or mmp0049

Lipid A-core biosynthesis (E. coli K-12)
1. heptosyltransferase I (LPS core synthesis), EC 2.4.-.-
   ADP-L-glycero-D-manno-heptose + kdo2-lipid_a -> ADP + heptosyl-kdo2-lipidA  (cytosol)
   Genes: unknown gene
2. heptosyltransferase II (LPS core synthesis), EC 2.-.-.-
   ADP-L-glycero-D-manno-heptose + heptosyl-kdo2-lipidA -> ADP + heptosyl-heptosyl-kdo2-lipidA  (cytosol)
   Genes: unknown gene

superpathway of chorismate metabolism
1. 1,4-dihydroxy-2-naphthoate octaprenyltransferase, EC 2.5.1.74
   H + Farnesylfarnesylgeraniol + 1-4-Dihydroxy-2-naphthoate -> CO2 + PPi + 2-Demethylmenaquinol_8  (cytosol)
   Genes: unknown gene

Glycerophospholipid metabolism
1. sn-Glycerol-3-phosphate:NAD+ 2-oxidoreductase, EC 1.1.1.8, 1.1.1.94
   H + NADH + Glycerone-phosphate -> NAD + Glycerol-3-phosphate  (cytosol)
   Genes: unknown gene

superpathway of (Kdo)2-lipid A biosynthesis
1. D-Arabinose-5-phosphate ketol-isomerase, EC 5.3.1.13
   D-Ribulose5-phosphate -> D-Arabinose5-phosphate  (cytosol)
   Genes: mmp1016

Glycerolipid metabolism
1. ATP:glycerol 3-phosphotransferase, EC 2.7.1.30
   ATP + Glycerol -> ADP + Glycerol-3-phosphate  (cytosol)
   Genes: unknown gene

beta-Alanine metabolism
1. L-Aspartate 1-carboxy-lyase, EC 4.1.1.11, 4.1.1.15
   H + L-Aspartate -> CO2 + beta-Alanine  (cytosol)
   Genes: unknown gene
2. (R)-Pantoate:beta-alanine ligase (AMP-forming), EC 6.3.2.1
   ATP + Pantoate + beta-Alanine -> PPi + AMP + PAN  (cytosol)
   Genes: mmp0087

Taurine and hypotaurine metabolism
1. ATP:acetate phosphotransferase, EC 2.7.2.1, 2.7.2.15
   ADP + Acetylphosphate -> H + Acetate + ATP  (cytosol)
   Genes: unknown gene

ophiobolin F biosynthesis
1. GGTT, EC 2.5.1.81
   Isopentenyldiphosphate + Geranylgeranyl_diphosphate -> PPi + All trans Pentaprenyl diphosphate C25H41O7P2  (cytosol)
   Genes: mmp0045

Propanoate metabolism
1. Malonyl-CoA:pyruvate carboxyltransferase, EC 2.1.3.1
   Acetyl-CoA + Oxaloacetate -> Pyruvate + Malonyl-CoA  (cytosol)
   Genes: unknown gene

Fatty Acid Degradation
1. Acetyl-CoA:acetyl-CoA C-acetyltransferase, EC 2.3.1.9
   2 Acetyl-CoA -> CoA + Acetoacetyl-CoA  (cytosol)
   Genes: mmp1212

Exchange
1. GramNegativeBiomass auto biomass
   0.246697 L-Arginine + 0.00309647 CoA + 0.127801 L-Methionine + 35.5403 H2O + 0.427934 L-Alanine + 0.211073 L-Threonine + 0.00309647 NADP + 0.00309647 Mg + 0.00309647 Menaquinone_8 + 0.00309647 NAD + 0.00309647 Riboflavin + 40.1102 ATP + 0.200831 L-Aspartate + 0.50987 Glycine + 0.285438 L-Lysine + 0.179456 L-Serine + 0.00309647 Siroheme + 0.00309647 Fe2 + 0.0841036 CTP + 0.135407 GTP + 0.00309647 Putrescine + 0.00309647 Spermidine + 0.219088 L-Glutamate + 0.219088 L-Glutamine + 0.0214393 dATP + 0.0761465 L-Cysteine + 0.0214393 TTP + 0.375389 L-Leucine + 0.00309647 K + 0.00309647 S-Adenosyl-L-methionine + Protein_biosynthesis + 0.0908319 UTP + 0.120677 L-Tyrosine + DNA_replication + 0.00309647 Co2 + 0.200831 L-Asparagine + 0.00309647 FAD + 0.00309647 Ubiquinone-8 + 0.0250106 Bactoprenyl_diphosphate + 0.0472019 L-Tryptophan + 0.0106076 dCTP + 0.00309647 Pyridoxal_phosphate + 0.184355 L-Proline + 0.00309647 TPP + RNA_transcription + 0.241799 L-Isoleucine + 0.154519 L-Phenylalanine + 0.0106076 dGTP + 0.0792636 L-Histidine + 0.00309647 Cl- + 0.352233 L-Valine + 0.00309647 Sulfate + 0.00309647 2-Demethylmenaquinone_8 + 0.00309647 fe3 + 0.0250106 Peptidoglycan_polymer_n_subunits + 0.010648 Isoheptadecanoylcardiolipin_B._subtilis + 0.010648 Stearoylcardiolipin_B._subtilis + 0.010648 Diisoheptadecanoylphosphatidylethanolamine + 0.010648 Diisoheptadecanoylphosphatidylglycerol + 0.00309647 GSH + 0.010648 Dianteisoheptadecanoylphosphatidylethanolamine + 0.00309647 Ca2 + 0.010648 Dianteisoheptadecanoylphosphatidylglycerol + 0.00309647 5-Methyltetrahydrofolate + 0.00309647 Tetrahydrofolate + 0.0250106 core_oligosaccharide_lipid_A + 0.010648 Phosphatidylglycerol_dioctadecanoyl + 0.00309647 Calomide + 0.010648 Anteisoheptadecanoylcardiolipin_B._subtilis + 0.00309647 ACP + 0.010648 phosphatidylethanolamine_dioctadecanoyl + 0.00309647 10-Formyltetrahydrofolate + 0.00309647 Heme -> 40 H + 39.9969 Phosphate + 40 ADP + 0.484612 PPi + 0.00309647 Dimethylbenzimidazole + 0.00309647 apo-ACP + Biomass + 0.0250106 Peptidoglycan_polymer_n-1_subunits + 0.00309647 Cobinamide  (cytosol)

glycolysis V (Pyrococcus)
1. ADP:D-glucose 6-phosphotransferase, EC 2.7.1.147
   ADP + (2R,3S,4R,5R)-2,3,4,5,6-pentahydroxyhexanal <-> D-glucose-6-phosphate + AMP  (cytosol)
   Genes: mmp1296

coenzyme M biosynthesis I
1. sulfomethyl thiazolidine synthase
   L-Cysteine + sulfoacetaldehyde <-> H2O + 2-(sulfomethyl)thiazolidine-4-carboxylate  (cytosol)
2. coenzyme M synthase
   H2O + sulfoethylcysteine <-> NH3 + CoM + Pyruvate  (cytosol)

mixed acid fermentation
1. Formate-hydrogen lyase
   H + Formate -> CO2 + H2  (cytosol)
   Genes: mmp1298

superpathway of branched chain amino acid biosynthesis
1. ketol-acid reductoisomerase (2-Acetolactate), EC 1.1.1.86
   H + NADPH + 2-Aceto-2-hydroxybutanoate <-> NADP + 2_3-Dihydroxy-3-methylvalerate  (cytosol)
   Genes: mmp0654

Transport, extracellular
1. ATP synthase:Sodium utilizing, EC 3.6.1.15, 3.6.1.3, 3.6.1.5
   H [cytosol] + Phosphate [cytosol] + ADP [cytosol] + 4 Na [extracellular space] <-> H2O [cytosol] + ATP [cytosol] + 4 Na [cytosol]
   Genes: mmp1038 and mmp1039 and mmp1040 and mmp1041 and mmp1042 and mmp1043 and mmp1044 and mmp1045 and mmp1046